A KEGG organism pathway
Organism: Staphylococcus aureus subsp. aureus ST228/16125 (MRSA) (Prokaryotes > Bacteria > Bacilli > Staphylococcus)
Projected from a reference pathway through KEGG orthologs, so not all of it need apply to this organism.

## Reactions
- L-Aspartate => 4-Phospho-L-aspartate. ATP + L-Aspartate <=> ADP + 4-Phospho-L-aspartate (R00480, EC 2.7.2.4). Catalysed by aspartate kinase: SAI5S5_1009500, lysC (SAI5S5_1010030).
- Pyruvate + L-Aspartate 4-semialdehyde => (2S,4S)-4-Hydroxy-2,3,4,5-tetrahydrodipicolinate. L-Aspartate 4-semialdehyde + Pyruvate <=> (2S,4S)-4-Hydroxy-2,3,4,5-tetrahydrodipicolinate + H2O (R10147, EC 4.3.3.7). Catalysed by 4-hydroxy-tetrahydrodipicolinate synthase: dapA (SAI5S5_1010050).
- (2S,4S)-4-Hydroxy-2,3,4,5-tetrahydrodipicolinate => 2,3,4,5-Tetrahydrodipicolinate. 2,3,4,5-Tetrahydrodipicolinate + NAD+ + H2O <=> (2S,4S)-4-Hydroxy-2,3,4,5-tetrahydrodipicolinate + NADH + H+ (R04198, EC 1.17.1.8). Catalysed by 4-hydroxy-tetrahydrodipicolinate reductase: dapB (SAI5S5_1010060).
- (2S,4S)-4-Hydroxy-2,3,4,5-tetrahydrodipicolinate => 2,3,4,5-Tetrahydrodipicolinate. 2,3,4,5-Tetrahydrodipicolinate + NADP+ + H2O <=> (2S,4S)-4-Hydroxy-2,3,4,5-tetrahydrodipicolinate + NADPH + H+ (R04199, EC 1.17.1.8). Catalysed by 4-hydroxy-tetrahydrodipicolinate reductase: dapB.

## Other genes on the map
- asd (SAI5S5_1010040): Aspartate semialdehyde dehydrogenase [K00133; EC 1.2.1.11]

The pathway described above: Monobactam biosynthesis - Staphylococcus aureus subsp. aureus ST228/16125 (MRSA)
KEGG pathway sauw00261
Class: Metabolism > Biosynthesis of other secondary metabolites
